One subsystem of EMBL GEMs Prevotella buccae ATCC 33574, a genome-scale metabolic model of Prevotella buccae ATCC 33574: 5 reactions and 6 genes.
The model file names no subsystems; reactions are grouped by the subsystem or pathway that their identifiers have in BiGG, VMH, KEGG or MetaCyc, so a group may be only a fragment of its pathway.

1. Glutaminase, EC 6.3.5.5
   L-Glutamine + H2O -> L-Glutamate + Ammonium  (periplasm)
   Genes: ansB or HMPREF6485_RS08040

2. Glutamine synthetase, EC 6.3.1.2
   ATP + L-Glutamate + Ammonium -> ADP + L-Glutamine + H+ + Phosphate  (cytosol)
   Genes: HMPREF6485_RS01710

3. Glutaminase, EC 6.3.5.5
   L-Glutamine + H2O -> L-Glutamate + Ammonium  (cytosol)
   Genes: ansB or HMPREF6485_RS00720

4. Glutamate dehydrogenase  NAD, EC 1.4.1.4
   L-Glutamate + H2O + Nicotinamide adenine dinucleotide -> 2-Oxoglutarate + H+ + Nicotinamide adenine dinucleotide - reduced + Ammonium  (cytosol)
   Genes: HMPREF6485_RS12375

5. Glutamate dehydrogenase (NADP), EC 1.4.1.4
   L-Glutamate + H2O + Nicotinamide adenine dinucleotide phosphate <-> 2-Oxoglutarate + H+ + Nicotinamide adenine dinucleotide phosphate - reduced + Ammonium  (cytosol)
   Genes: HMPREF6485_RS12375 or gdhA

Genes: HMPREF6485_RS01710, HMPREF6485_RS12375, gdhA, ansB, HMPREF6485_RS00720, HMPREF6485_RS08040

Subsystem: Glutamate metabolism